Citric acid cycle in Lactococcus lactis subsp lactis CV56
Subsystem of AGORA2 Lactococcus lactis subsp lactis CV56, a genome-scale metabolic model of Lactococcus lactis subsp lactis CV56, version 2.01. It holds 7 reactions and 5 genes.
Reactions are grouped by the subsystem they have in other AGORA2 strains.

reaction | equation | compartment | EC | gene rule | PMID
aconitase (half-reaction A, Citrate hydro-lyase) | Citrate ⇌ cis-Aconitate + Water | cytoplasm | 4.2.1.3 | CVCAS_RS03025 and unknown gene | -
aconitase (half-reaction B, Isocitrate hydro-lyase) | cis-Aconitate + Water ⇌ Isocitrate | cytoplasm | 4.2.1.3 | CVCAS_RS03025 and unknown gene | -
Isocitrate Dehydrogenase (NADP) | Isocitrate + Nicotinamide adenine dinucleotide phosphate → 2-Oxoglutarate + Carbon dioxide + Nicotinamide adenine dinucleotide phosphate - reduced | cytoplasm | 1.1.1.42 | 929102.3.586_7.peg | -
malic enzyme (NAD) | L-malate + Nicotinamide adenine dinucleotide → Carbon dioxide + Nicotinamide adenine dinucleotide - reduced + Pyruvate | cytoplasm | 1.1.1.38 | CVCAS_RS04465 | -
Oxaloacetate synthase, reversible | Citrate + Coenzyme A + proton ⇌ Acetyl-CoA + Water + Oxaloacetate | cytoplasm | 2.3.3.1, 2.3.3.3, 4.1.3.7 | 929102.3.584.peg | -
fumarate reductase | Fumarate + Ubiquinol-8 → Ubiquinone-8 + Succinate | cytoplasm | 1.3.99.1 | - | -
succinate dehydrogenase | Flavin adenine dinucleotide oxidized + Succinate ⇌ Flavin adenine dinucleotide reduced + Fumarate | cytoplasm | 1.3.5.2 | CVCAS_RS05640 | -